Transport, Vacuolar in Saccharomyces cerevisiae S288C
Subsystem of Results_151006_Anaerobic_0.25_iMM904_NADcorrected_1127_FTHFLm_Rintala_Anaerobic_g_m_n_c (tlawrence3/Tasmanian-Devil), a genome-scale metabolic model of Saccharomyces cerevisiae S288C. It holds 6 reactions.
The model file names no subsystems; reactions are grouped by the subsystem or pathway that their identifiers have in BiGG, VMH, KEGG or MetaCyc, so a group may be only a fragment of its pathway.

- CO2 [cytosol] <-> CO2 [vacuole]. CO2 vacuolar transport, no gene assigned.
- Glycogen [cytosol] -> Glycogen [vacuole]. Glycogen vacuolar  transport  via autophagy, no gene assigned.
- D_Glucose [cytosol] <-> D_Glucose [vacuole]. Glucose transport  vacuolar, no gene assigned.
- phosphatidylethanolamine yeast specific [cytosol] <-> phosphatidylethanolamine yeast specific [vacuole]. Phosphatidylethanolamine vacuolar transport  yeast specific, no gene assigned.
- phosphatidylserine yeast specific [cytosol] <-> phosphatidylserine yeast specific [vacuole]. Phosphatidylserine vacuolar transport  yeast specific, no gene assigned.
- Trehalose [cytosol] <-> Trehalose [vacuole]. Trehalose vacuolar transport via proton symport, no gene assigned.